One subsystem of . (ModelSEED/MicrobiomeNotebooks), a genome-scale metabolic model of Adlercreutzia equolifaciens DSM 19450: 6 reactions and 5 genes.
The model file names no subsystems; reactions are grouped by the subsystem or pathway that their identifiers have in BiGG, VMH, KEGG or MetaCyc, so a group may be only a fragment of its pathway.

- ATP + Pyridoxal -> ADP + Pyridoxal phosphate + H+ in the cytosol. ATP:pyridoxal 5'-phosphotransferase (EC 2.7.1.35), encoded by JACNIE_10910.
- H2O + 4-(Phosphonooxy)-threonine -> Phosphate + 4-Hydroxy-L-threonine in the cytosol. O-Phospho-4-hydroxy-L-threonine phospho-lyase (adding water) (EC 4.2.3.1), encoded by JACNIE_09255.
- ATP + Pyridoxol -> ADP + H+ + Pyridoxine phosphate in the cytosol. ATP:pyridoxine 5'-phosphotransferase (EC 2.7.1.-, 2.7.1.35), encoded by JACNIE_10910.
- ATP + PM -> ADP + H+ + Pyridoxamine phosphate in the cytosol. ATP:pyridoxal 5'-phosphotransferase (EC 2.7.1.35), encoded by JACNIE_10910.
- L-Glutamine + Glyceraldehyde3-phosphate + D-Ribulose5-phosphate -> 3 H2O + Phosphate + Pyridoxal phosphate + L-Glutamate + H+ in the cytosol. Pyridoxal 5-phosphate synthase, encoded by JACNIE_02065 and JACNIE_02070.
- 2-Oxoglutarate + 4-(Phosphonooxy)-threonine <-> L-Glutamate + 2-Oxo-3-hydroxy-4-phosphobutanoate in the cytosol. O-Phospho-4-hydroxy-L-threonine:2-oxoglutarate aminotransferase (EC 2.6.1.52), encoded by JACNIE_04730.

Genes: JACNIE_10910, JACNIE_09255, JACNIE_02065, JACNIE_02070, JACNIE_04730

Subsystem: Vitamin B6 metabolism